One subsystem of Path2Models BMID000000141611, a genome-scale metabolic model of Xanthomonas oryzae pv. oryzae (strain KACC10331 / KXO85): 15 reactions and 24 genes.
The model assigns no subsystems; reactions are grouped by the KEGG pathway of their KEGG reaction, so a group may be only a fragment of its pathway. Arrows are two-way because the pipeline did not curate directions.

reaction | equation | compartment | EC | gene rule | PMID
6-phospho-D-gluconate:NADP+ 2-oxidoreductase (decarboxylating) | CO(2) + D-ribulose 5-phosphate(2-) + NADPH <-> 6-phosphonatooxy-D-gluconate + NADP(+) | intracellular | 1.1.1.-, 1.1.1.44 | XOO3939 | -
D-glucose-6-phosphate:NADP+ 1-oxidoreductase | H(+) + 6-O-phosphono-D-glucono-1,5-lactone + NADPH <-> NADP(+) + beta-D-glucose 6-phosphate(2-) | intracellular | 1.1.1.49 | XOO0467 or XOO2314 | -
Isocitrate:NADP+ oxidoreductase (decarboxylating) | CO(2) + 2-oxoglutarate + NADPH <-> NADP(+) + isocitrate(3-) | intracellular | 1.1.1.42 | XOO4167 or XOO1024 | -
S-adenosylmethioninamine:spermidine 3-aminopropyltransferase | H(+) + 5'-S-methyl-5'-thioadenosine + spermine(4+) <-> spermidine(3+) + S-adenosylmethioninaminium | intracellular | 2.5.1.16, 2.5.1.22 | XOO0219 | -
S-adenosylmethioninamine:putrescine 3-aminopropyltransferase | H(+) + spermidine(3+) + 5'-S-methyl-5'-thioadenosine <-> putrescine + S-adenosylmethioninaminium | intracellular | 2.5.1.16 | XOO0219 | -
S-adenosylmethioninamine:cadaverine 3-aminopropyltransferase | H(+) + 5'-S-methyl-5'-thioadenosine + aminopropylcadaverine <-> S-adenosylmethioninaminium + cadaverine | intracellular | 2.5.1.16 | XOO0219 | -
(5-Glutamyl)-peptide:amino-acid 5-glutamyltransferase | H2O + R-S-Glutathione <-> H(+) + R-S-Cysteinylglycine + L-glutamate | intracellular | 2.3.2.2 | XOO2505 | -
R04951 | H2O + R-S-Cysteinylglycine <-> S-alkyl-L-cysteine + glycine | intracellular | 3.4.11.1, 3.4.11.2, 3.4.11.23, 3.4.13.- | XOO0916 or XOO0450 or XOO0834 | -
gamma-L-glutamyl-L-cysteine:glycine ligase (ADP-forming) | H(+) + glutathione + ADP + phosphate <-> glycine + ATP + L-gamma-glutamyl-L-cysteinate(1-) | intracellular | 6.3.2.3 | XOO1745 | -
L-glutamate:L-cysteine gamma-ligase (ADP-forming) | H(+) + L-gamma-glutamyl-L-cysteinate(1-) + ADP + phosphate <-> ATP + L-cysteine zwitterion + L-glutamate | intracellular | 6.3.2.2 | XOO3873 or XOO3877 | -
L-cysteinylglycine dipeptidase | H2O + L-cysteinylglycine <-> glycine + L-cysteine zwitterion | intracellular | 3.4.11.1, 3.4.11.2, 3.4.11.23, 3.4.13.-, 3.4.13.18, 3.4.13.3 | XOO0916 or XOO0450 or XOO0834 | -
glutathione gamma-glutamylaminopeptidase | H2O + glutathione <-> L-cysteinylglycine + L-glutamate | intracellular | 2.3.2.2, 3.4.11.4, 3.4.19.13 | XOO2505 | -
glutathione:L-amino-acid 5-glutamyltransferase | H(+) + an L-amino acid + glutathione <-> 5-L-glutamyl amino acid + L-cysteinylglycine | intracellular | 2.3.2.2 | XOO2505 | -
RX:glutathione R-transferase | hexyl group + R-S-Glutathione <-> glutathione + RX | intracellular | 2.5.1.18 | XOO0397 or XOO0970 or XOO1335 or XOO1521 or XOO2335 or XOO2720 or XOO2765 or XOO3712 | -
glutathione:hydrogen-peroxide oxidoreductase | hydrogen peroxide + 2 glutathione <-> glutathione disulfide(2-) + 2 H2O | intracellular | 1.11.1.9 | XOO2064 or XOO2339 or XOO4575 | -

Subsystem: Glutathione metabolism